# Cardiolipin Biosynthesis CL(14:0/19:0/20:0/i-20:0) (PW203194)

Organism: Homo sapiens
Category: Metabolic

## Description
Cardiolipin (CL) is an important component of the inner mitochondrial membrane where it constitutes about 20% of the total lipid composition. It is essential for the optimal function of numerous enzymes that are involved in mitochondrial energy metabolism (Wikipedia). Cardiolipin biosynthesis occurs mainly in the mitochondria, but there also exists an alternative synthesis route for CDP-diacylglycerol that takes place in the endoplasmic reticulum. This second route may supplement this pathway. All membrane-localized enzymes are coloured dark green in the image. First, dihydroxyacetone phosphate (or glycerone phosphate) from glycolysis is used by the cytosolic enzyme glycerol-3-phosphate dehydrogenase [NAD(+)] to synthesize sn-glycerol 3-phosphate. Second, the mitochondrial outer membrane enzyme glycerol-3-phosphate acyltransferase esterifies an acyl-group to the sn-1 position of sn-glycerol 3-phosphate to form 1-acyl-sn-glycerol 3-phosphate (lysophosphatidic acid or LPA). Third, the enzyme 1-acyl-sn-glycerol-3-phosphate acyltransferase converts LPA into phosphatidic acid (PA or 1,2-diacyl-sn-glycerol 3-phosphate) by esterifying an acyl-group to the sn-2 position of the glycerol backbone. PA is then transferred to the inner mitochondrial membrane to continue cardiolipin synthesis. Fourth, magnesium-dependent phosphatidate cytidylyltransferase catalyzes the conversion of PA into CDP-diacylglycerol. Fifth, CDP-diacylglycerol--glycerol-3-phosphate 3-phosphatidyltransferase synthesizes phosphatidylglycerophosphate (PGP). Sixth, phosphatidylglycerophosphatase and protein-tyrosine phosphatase dephosphorylates PGP to form phosphatidylglycerol (PG). Last, cardiolipin synthase catalyzes the synthesis of cardiolipin by transferring a phosphatidyl group from a second CDP-diacylglycerol to PG. It requires a divalent metal cation cofactor.

## References
PMID 16678169, PMID 21173190, PMID 22409430, PMID 16460752